Pyrimidine metabolism in Pantoea sp. PSNIH2
Subsystem of KBase model GCF_000784965.1, a genome-scale metabolic model of Pantoea sp. PSNIH2. It holds 61 reactions and 40 genes.
The model file names no subsystems; reactions are grouped by the subsystem or pathway that their identifiers have in BiGG, VMH, KEGG or MetaCyc, so a group may be only a fragment of its pathway.

1. ATP:CMP phosphotransferase, EC 2.7.4.14, 2.7.4.25
   ATP + CMP + H+ ⇌ ADP + CDP  (cytosol)
   Genes: PSNIH2_RS11030
   KEGG R00512

2. 2'-Deoxycytidine diphosphate:oxidized-thioredoxin 2'-oxidoreductase, EC 1.17.4.1
   CDP + trdrd → H2O + dCDP + trdox  (cytosol)
   Genes: PSNIH2_RS04420 or (PSNIH2_RS02780 and PSNIH2_RS02785 and PSNIH2_RS02775) or PSNIH2_RS04425
   KEGG R02024

3. ATP:dCDP phosphotransferase, EC 2.7.4.6
   ATP + dCDP ⇌ ADP + dCTP  (cytosol)
   Genes: PSNIH2_RS03215
   KEGG R02326

4. dCTP:cytidine 5'-phosphotransferase, EC 2.7.1.48
   dCTP + Cytidine ⇌ CMP + H+ + dCDP  (cytosol)
   Genes: PSNIH2_RS05040
   KEGG R02371

5. ATP:dCMP phosphotransferase, EC 2.7.4.14, 2.7.4.25
   ATP + H+ + dCMP ⇌ ADP + dCDP  (cytosol)
   Genes: PSNIH2_RS11030
   KEGG R01665

6. dCTP:uridine 5'-phosphotransferase, EC 2.7.1.48
   Uridine + dCTP ⇌ H+ + UMP + dCDP  (cytosol)
   Genes: PSNIH2_RS05040
   KEGG R02327

7. dATP:uridine 5'-phosphotransferase, EC 2.7.1.48
   dATP + Uridine ⇌ H+ + UMP + dADP  (cytosol)
   Genes: PSNIH2_RS05040
   KEGG R01549

8. UDP-glucose glucophosphohydrolase, EC 3.6.1.45, 3.6.1.8, 3.6.1.9
   H2O + UDP-glucose ⇌ 2 H+ + Glucose-1-phosphate + UMP  (cytosol)
   Genes: PSNIH2_RS12505
   KEGG R00287

9. dTTP:uridine 5'-phosphotransferase, EC 2.7.1.48
   Uridine + TTP ⇌ H+ + UMP + dTDP  (cytosol)
   Genes: PSNIH2_RS05040
   KEGG R02097

10. Uridine 5'-monophosphate phosphohydrolase, EC 3.1.3.5
   H2O + UMP → Phosphate + Uridine  (cytosol)
   Genes: PSNIH2_RS12505
   KEGG R00963

11. UTP:uridine 5'-phosphotransferase, EC 2.7.1.48
   UTP + Uridine ⇌ UDP + H+ + UMP  (cytosol)
   Genes: PSNIH2_RS05040
   KEGG R00967

12. dGTP:uridine 5'-phosphotransferase, EC 2.7.1.48
   dGTP + Uridine ⇌ H+ + UMP + dGDP  (cytosol)
   Genes: PSNIH2_RS05040
   KEGG R01880

13. GTP:uridine 5'-phosphotransferase, EC 2.7.1.48
   GTP + Uridine ⇌ GDP + H+ + UMP  (cytosol)
   Genes: PSNIH2_RS05040
   KEGG R00968

14. ATP:uridine 5'-phosphotransferase, EC 2.7.1.48
   ATP + Uridine ⇌ ADP + H+ + UMP  (cytosol)
   Genes: PSNIH2_RS05040
   KEGG R00964

15. dUTP:uridine 5'-phosphotransferase, EC 2.7.1.48
   Uridine + dUTP ⇌ H+ + UMP + dUDP  (cytosol)
   Genes: PSNIH2_RS05040
   KEGG R02332

16. ITP:uridine 5'-phosphotransferase, EC 2.7.1.48
   ITP + Uridine ⇌ H+ + IDP + UMP  (cytosol)
   Genes: PSNIH2_RS05040
   KEGG R00970

17. ITP:cytidine 5'-phosphotransferase, EC 2.7.1.48
   ITP + Cytidine ⇌ CMP + H+ + IDP  (cytosol)
   Genes: PSNIH2_RS11030
   KEGG R00962

18. dUTP:cytidine 5'-phosphotransferase, EC 2.7.1.48
   dUTP + Cytidine ⇌ CMP + H+ + dUDP  (cytosol)
   Genes: PSNIH2_RS05040
   KEGG R02372

19. ATP:dUDP phosphotransferase, EC 2.7.4.6
   ATP + dUDP ⇌ ADP + dUTP  (cytosol)
   Genes: PSNIH2_RS03215
   KEGG R02331

20. dUTP nucleotidohydrolase, EC 3.6.1.19, 3.6.1.23
   H2O + dUTP → PPi + 2 H+ + dUMP  (cytosol)
   Genes: PSNIH2_RS17115
   KEGG R02100

21. ATP:deoxyuridine 5'-phosphotransferase, EC 2.7.1.21
   ATP + Deoxyuridine ⇌ ADP + H+ + dUMP  (cytosol)
   Genes: PSNIH2_RS07410
   KEGG R02099

22. 2'-Deoxyuridine 5'-monophosphate phosphohydrolase, EC 3.1.3.5
   H2O + dUMP → Phosphate + Deoxyuridine  (cytosol)
   Genes: PSNIH2_RS12505 or PSNIH2_RS02460
   KEGG R02102

23. deoxyuridine:orthophosphate 2-deoxy-D-ribosyltransferase, EC 2.4.2.1, 2.4.2.23, 2.4.2.3
   Phosphate + Deoxyuridine ⇌ Uracil + deoxyribose-1-phosphate  (cytosol)
   Genes: PSNIH2_RS14845
   KEGG R02484

24. uracil hydro-lyase (adding D-ribose 5-phosphate;pseudouridine-5'-phosphate-forming), EC 3.2.-.-, 4.2.1.70
   Uracil + ribose-5-phosphate → H2O + Pseudouridine 5'-phosphate  (cytosol)
   Genes: (PSNIH2_RS04115 and PSNIH2_RS15820) or (PSNIH2_RS04590 and PSNIH2_RS10305 and PSNIH2_RS14580 and PSNIH2_RS02665 and PSNIH2_RS10060 and PSNIH2_RS07550)
   KEGG R01055

25. UMP:diphosphate phospho-alpha-D-ribosyltransferase, EC 2.4.2.9
   Uracil + PRPP → PPi + H+ + UMP  (cytosol)
   Genes: PSNIH2_RS03375
   KEGG R00966

26. Uridine:phosphate alpha-D-ribosyltransferase, EC 2.4.2.2, 2.4.2.3
   Phosphate + Uridine ⇌ Uracil + Ribose 1-phosphate  (cytosol)
   Genes: PSNIH2_RS16375
   KEGG R01876

27. thymidine:phosphate deoxy-alpha-D-ribosyltransferase, EC 2.4.2.2, 2.4.2.4
   Phosphate + Thymidine ⇌ Thymine + deoxyribose-1-phosphate  (cytosol)
   Genes: PSNIH2_RS14855
   KEGG R01570

28. 5,10-Methylenetetrahydrofolate:dUMP C-methyltransferase, EC 2.1.1.45
   5-10-Methylenetetrahydrofolate + dUMP → dTMP + Dihydrofolate  (cytosol)
   Genes: PSNIH2_RS02120
   KEGG R02101

29. Thymidylate 5'-phosphohydrolase, EC 3.1.3.35, 3.1.3.5
   H2O + dTMP → Phosphate + Thymidine  (cytosol)
   Genes: PSNIH2_RS12505
   KEGG R01569

30. ATP:thymidine 5'-phosphotransferase, EC 2.7.1.21
   ATP + Thymidine ⇌ ADP + H+ + dTMP  (cytosol)
   Genes: PSNIH2_RS07410
   KEGG R01567

31. ATP:dTMP phosphotransferase, EC 2.7.4.12, 2.7.4.13, 2.7.4.9
   ATP + H+ + dTMP ⇌ ADP + dTDP  (cytosol)
   Genes: PSNIH2_RS10245
   KEGG R02094

32. dTTP:cytidine 5'-phosphotransferase, EC 2.7.1.48
   TTP + Cytidine ⇌ CMP + H+ + dTDP  (cytosol)
   Genes: PSNIH2_RS05040
   KEGG R02096

33. ATP:dTDP phosphotransferase, EC 2.7.4.6
   ATP + dTDP ⇌ ADP + TTP  (cytosol)
   Genes: PSNIH2_RS03215
   KEGG R02093

34. dGTP:cytidine 5'-phosphotransferase, EC 2.7.1.48
   dGTP + Cytidine ⇌ CMP + H+ + dGDP  (cytosol)
   Genes: PSNIH2_RS05040
   KEGG R02091

35. dATP:cytidine 5'-phosphotransferase, EC 2.7.1.48
   dATP + Cytidine ⇌ CMP + H+ + dADP  (cytosol)
   Genes: PSNIH2_RS05040
   KEGG R01548

36. dCTP aminohydrolase, EC 3.5.4.13
   H2O + H+ + dCTP → NH3 + dUTP  (cytosol)
   Genes: PSNIH2_RS05045
   KEGG R02325

37. NADPH:oxidized-thioredoxin oxidoreductase, EC 1.6.4.5, 1.8.1.9
   NADPH + H+ + trdox ⇌ NADP + trdrd  (cytosol)
   Genes: PSNIH2_RS11095
   KEGG R02016

38. 2'-Deoxyuridine 5'-triphosphate:oxydized-thioredoxin 2'-oxidoreductase, EC 1.17.4.2
   CTP + trdrd → H2O + dCTP + trdox  (cytosol)
   Genes: PSNIH2_RS15745
   KEGG R02022

39. 2'-Deoxyuridine 5'-triphosphate:oxydized-thioredoxin 2'-oxidoreductase, EC 1.17.4.2
   UTP + trdrd → H2O + dUTP + trdox  (cytosol)
   Genes: PSNIH2_RS15745
   KEGG R02023

40. 2'-Deoxyuridine 5'-diphosphate:oxidized-thioredoxin 2'-oxidoreductase, EC 1.17.4.1
   UDP + trdrd → H2O + dUDP + trdox  (cytosol)
   Genes: PSNIH2_RS04420 or (PSNIH2_RS02780 and PSNIH2_RS02785 and PSNIH2_RS02775) or PSNIH2_RS04425
   KEGG R02018

41. ATP:CDP phosphotransferase, EC 2.7.4.6
   ATP + CDP ⇌ ADP + CTP  (cytosol)
   Genes: PSNIH2_RS03215
   KEGG R00570

42. UTP:ammonia ligase(ADP-forming), EC 6.3.4.2
   ATP + NH3 + UTP ⇌ ADP + Phosphate + CTP + 2 H+  (cytosol)
   Genes: PSNIH2_RS02365
   KEGG R00571

43. CTP aminohydrolase, EC 3.5.4.13
   H2O + CTP + H+ → NH3 + UTP  (cytosol)
   Genes: PSNIH2_RS05045
   KEGG R00568

44. UTP:L-glutamine amido-ligase (ADP-forming), EC 6.3.4.2
   H2O + ATP + L-Glutamine + UTP → ADP + Phosphate + L-Glutamate + CTP + 2 H+  (cytosol)
   Genes: PSNIH2_RS02365
   KEGG R00573

45. UTP:cytidine 5'-phosphotransferase, EC 2.7.1.48
   UTP + Cytidine ⇌ UDP + CMP + H+  (cytosol)
   Genes: PSNIH2_RS05040
   KEGG R00516

46. ATP:UDP phosphotransferase, EC 2.7.4.6
   ATP + UDP ⇌ ADP + UTP  (cytosol)
   Genes: PSNIH2_RS03215
   KEGG R00156

47. 2'-Deoxycytidine 5'-monophosphate phosphohydrolase, EC 3.1.3.-, 3.1.3.5
   H2O + dCMP → Phosphate + Deoxycytidine  (cytosol)
   Genes: PSNIH2_RS12505
   KEGG R01664

48. Deoxycytidine aminohydrolase, EC 3.5.4.14, 3.5.4.5
   H2O + H+ + Deoxycytidine → NH3 + Deoxyuridine  (cytosol)
   Genes: PSNIH2_RS04780
   KEGG R02485

49. Cytosine aminohydrolase, EC 3.5.4.1
   H2O + H+ + Cytosine → NH3 + Uracil  (cytosol)
   Genes: PSNIH2_RS18965
   KEGG R00974

50. Orotidine-5'-phosphate:diphosphate phospho-alpha-D-ribosyl-transferase, EC 2.4.2.10
   PRPP + Orotate → PPi + H+ + Orotidylic acid  (cytosol)
   Genes: PSNIH2_RS17125
   KEGG R01870

51. orotidine-5'-phosphate carboxy-lyase (UMP-forming), EC 4.1.1.23
   H+ + Orotidylic acid → CO2 + UMP  (cytosol)
   Genes: PSNIH2_RS07610
   KEGG R00965

52. (S)-Dihydroorotate amidohydrolase, EC 3.5.2.3
   H2O + S-Dihydroorotate ⇌ H+ + N-Carbamoyl-L-aspartate  (cytosol)
   Genes: PSNIH2_RS10415
   KEGG R01993

53. 2',3'-Cyclic CMP 3'-nucleotidohydrolase, EC 3.1.4.16
   H2O + 2',3'-Cyclic CMP → H+ + 3'-CMP  (cytosol)
   Genes: PSNIH2_RS00645
   KEGG R03929

54. Cytidine-5'-monophosphate phosphohydrolase, EC 3.1.3.5, 3.1.3.91
   H2O + CMP → Phosphate + Cytidine  (cytosol)
   Genes: PSNIH2_RS12505
   KEGG R00511

55. GTP:cytidine 5'-phosphotransferase, EC 2.7.1.-, 2.7.1.48
   GTP + Cytidine ⇌ GDP + CMP + H+  (cytosol)
   Genes: PSNIH2_RS05040
   KEGG R00517

56. ATP:cytidine 5'-phosphotransferase, EC 2.7.1.-, 2.7.1.213, 2.7.1.48
   ATP + Cytidine ⇌ ADP + CMP + H+  (cytosol)
   Genes: PSNIH2_RS05040
   KEGG R00513

57. Cytidine aminohydrolase, EC 3.5.4.5
   H2O + H+ + Cytidine → NH3 + Uridine  (cytosol)
   Genes: PSNIH2_RS04780
   KEGG R01878

58. 2',3'-Cyclic UMP 3'-nucleotidohydrolase, EC 3.1.4.16
   H2O + 2',3'-Cyclic UMP → H+ + 3'-UMP  (cytosol)
   Genes: PSNIH2_RS00645
   KEGG R03538

59. 5-Methylcytosine aminohydrolase, EC 3.5.4.1
   H2O + H+ + 5-Methylcytosine → NH3 + Thymine  (cytosol)
   Genes: PSNIH2_RS18965
   KEGG R01411

60. hydrogen-carbonate:L-glutamine amido-ligase (ADP-forming, carbamate-phosphorylating), EC 6.3.5.5
   H2O + 2 ATP + L-Glutamine + H2CO3 → 2 ADP + Phosphate + L-Glutamate + 2 H+ + Carbamoylphosphate  (cytosol)
   Genes: PSNIH2_RS14655 and PSNIH2_RS14650
   KEGG R00575

61. Carbamoyl-phosphate:L-aspartate carbamoyltransferase, EC 2.1.3.2
   L-Aspartate + Carbamoylphosphate → Phosphate + H+ + N-Carbamoyl-L-aspartate  (cytosol)
   Genes: PSNIH2_RS15695 or PSNIH2_RS15700
   KEGG R01397

Genes: PSNIH2_RS11030, PSNIH2_RS03215, PSNIH2_RS05040, PSNIH2_RS12505, PSNIH2_RS15745, PSNIH2_RS07610, PSNIH2_RS18965, PSNIH2_RS17125, PSNIH2_RS10415, PSNIH2_RS00645, PSNIH2_RS14855, PSNIH2_RS07410, PSNIH2_RS04115, PSNIH2_RS15820, PSNIH2_RS04590, PSNIH2_RS10305, PSNIH2_RS14580, PSNIH2_RS02665, PSNIH2_RS10060, PSNIH2_RS07550, PSNIH2_RS03375, PSNIH2_RS02365, PSNIH2_RS15695, PSNIH2_RS15700, PSNIH2_RS05045, PSNIH2_RS14655, PSNIH2_RS14650, PSNIH2_RS16375, PSNIH2_RS04780, PSNIH2_RS04420, PSNIH2_RS02780, PSNIH2_RS02785, PSNIH2_RS02775, PSNIH2_RS04425, PSNIH2_RS02460, PSNIH2_RS14845, PSNIH2_RS17115, PSNIH2_RS10245, PSNIH2_RS11095, PSNIH2_RS02120